# Glycine, serine and threonine metabolism - Halorhabdus sp. CBA1104
KEGG pathway hala00260
Organism: Halorhabdus sp. CBA1104 (Prokaryotes > Archaea > Methanobacteriota > Halorhabdus)
Genes are placed on KEGG's reference pathway by orthology. The organism may not use every step.
Class: Metabolism > Amino acid metabolism

[Threonine biosynthesis, aspartate => homoserine => threonine (module M00018, partly present)]
(1) L-Aspartate => 4-Phospho-L-aspartate. ATP + L-Aspartate <=> ADP + 4-Phospho-L-aspartate (R00480, EC 2.7.2.4). Catalysed by aspartate kinase: Hrd1104_09800.
(2) 4-Phospho-L-aspartate => L-Aspartate 4-semialdehyde. Reaction R02291. No gene is listed for this step.
(3) L-Aspartate 4-semialdehyde <=> L-Homoserine. L-Homoserine + NAD+ <=> L-Aspartate 4-semialdehyde + NADH + H+ (R01773, EC 1.1.1.3). Catalysed by homoserine dehydrogenase: Hrd1104_02435. Alternatively: L-Homoserine + NADP+ <=> L-Aspartate 4-semialdehyde + NADPH + H+ (R01775, EC 1.1.1.3). Catalysed by homoserine dehydrogenase: Hrd1104_02435.
(4) L-Homoserine => O-Phospho-L-homoserine. ATP + L-Homoserine <=> ADP + O-Phospho-L-homoserine (R01771, EC 2.7.1.39). Catalysed by homoserine kinase: Hrd1104_03270.
(5) O-Phospho-L-homoserine => L-Threonine. O-Phospho-L-homoserine + H2O <=> L-Threonine + Orthophosphate (R01466, EC 4.2.3.1). Catalysed by threonine synthase: Hrd1104_04465, Hrd1104_12265, Hrd1104_12640.

[Serine biosynthesis, glycerate-3P => serine (module M00020, partly present)]
(1) 3-Phospho-D-glycerate <=> 3-Phosphonooxypyruvate. 3-Phospho-D-glycerate + NAD+ <=> 3-Phosphonooxypyruvate + NADH + H+ (R01513, EC 1.1.1.95). Catalysed by D-3-phosphoglycerate dehydrogenase / 2-oxoglutarate reductase: Hrd1104_09950, Hrd1104_12260.
(2) 3-Phosphonooxypyruvate <=> O-Phospho-L-serine. Reaction R04173. No gene is listed for this step.
(3) O-Phospho-L-serine => L-Serine. O-Phospho-L-serine + H2O <=> L-Serine + Orthophosphate (R00582, EC 3.1.3.3). Catalysed by phosphoserine phosphatase: serB (Hrd1104_10810).

[Glycine cleavage system (module M00621, partly present)]
(1) Glycine + Lipoylprotein => [Protein]-S8-aminomethyldihydrolipoyllysine + CO2. Reaction R03425. No gene is listed for this step.
(2) [Protein]-S8-aminomethyldihydrolipoyllysine + Tetrahydrofolate <=> Dihydrolipoylprotein + 5,10-Methylenetetrahydrofolate + Ammonia (R04125, EC 2.1.2.10). Catalysed by glycine cleavage system T protein (aminomethyltransferase): Hrd1104_03760.
(3) Dihydrolipoylprotein => Lipoylprotein. Dihydrolipoylprotein + NAD+ <=> Lipoylprotein + NADH + H+ (R03815, EC 1.8.1.4). Catalysed by dihydrolipoyl dehydrogenase: lpdA (Hrd1104_05205).
(4) From the substrate of step 2: Glycine + Tetrahydrofolate => Ammonia + 5,10-Methylenetetrahydrofolate. Glycine + Tetrahydrofolate + NAD+ <=> 5,10-Methylenetetrahydrofolate + Ammonia + CO2 + NADH + H+ (R01221, EC 1.4.1.27). Catalysed by dihydrolipoyl dehydrogenase: lpdA; glycine cleavage system T protein (aminomethyltransferase): Hrd1104_03760.

[Further reactions]
* Glycine <=> L-Serine. 5,10-Methylenetetrahydrofolate + Glycine + H2O <=> Tetrahydrofolate + L-Serine (R00945, EC 2.1.2.1). Catalysed by glycine hydroxymethyltransferase: Hrd1104_04795.
* L-Serine => Pyruvate. L-Serine <=> Pyruvate + Ammonia (R00220, EC 4.3.1.19). Catalysed by threonine dehydratase: Hrd1104_12600.
* L-Threonine => 2-Oxobutanoate. L-Threonine <=> 2-Oxobutanoate + Ammonia (R00996, EC 4.3.1.19). Catalysed by threonine dehydratase: Hrd1104_12600.
* L-Serine => L-Tryptophan. L-Serine + Indoleglycerol phosphate <=> L-Tryptophan + D-Glyceraldehyde 3-phosphate + H2O (R02722, EC 4.2.1.20). Catalysed by tryptophan synthase alpha chain: Hrd1104_09845; tryptophan synthase beta chain: trpB (Hrd1104_09850).
* D-Glycerate => 2-Phospho-D-glycerate. D-Glycerate + ATP <=> 2-Phospho-D-glycerate + ADP (R08572, EC 2.7.1.165). Catalysed by glycerate 2-kinase: Hrd1104_07935.
* 2-Phospho-D-glycerate <=> 3-Phospho-D-glycerate (R01518, EC 5.4.2.12). Catalysed by 2,3-bisphosphoglycerate-independent phosphoglycerate mutase: Hrd1104_03050.
